One subsystem of SRR9220176.asm1 (Gibbons-Lab/2021_microbiome_course_data), a genome-scale metabolic model of an organism or community that the file does not name: 3 reactions and 5 genes.
The model file names no subsystems; reactions are grouped by the subsystem or pathway that their identifiers have in BiGG, VMH, KEGG or MetaCyc, so a group may be only a fragment of its pathway.

- ATP + Bicarbonate + Pyruvate → ADP + H+ + Oxaloacetate + Phosphate in the cytosol. Pyruvate carboxylase (EC 6.4.1.1), encoded by k141_301_17 or (k141_301_17 and k141_313_8) or (k141_301_17 and k141_64_5).
- Dihydrolipoamide + Nicotinamide adenine dinucleotide → H+ + Lipoamide + Nicotinamide adenine dinucleotide - reduced in the cytosol. Pyruvate dehydrogenase (dihydrolipoamide dehydrogenase) reversible (EC 1.8.1.4), encoded by k141_301_12 or k141_34_25.
- 2-Oxoglutarate + H+ + Lipoamide ⇌ CO2 + S Succinyldihydrolipoamide in the cytosol. Oxoglutarate dehydrogenase (lipoamide) (EC 1.2.4.2), no gene assigned.

Subsystem: TCA cycle